Citrate cycle (TCA cycle) in Lacticaseibacillus rhamnosus
Subsystem of Lactobacillus rhamnosus strain Lrh34 (Tjmoutinho/Lactobacillus), a genome-scale metabolic model of Lacticaseibacillus rhamnosus. It holds 3 reactions and 2 genes.
The model file names no subsystems; reactions are grouped by the subsystem or pathway that their identifiers have in BiGG, VMH, KEGG or MetaCyc, so a group may be only a fragment of its pathway.

reaction | equation | compartment | EC | gene rule | PMID
(S)-malate hydro-lyase (fumarate-forming) | L-Malate <=> H2O + Fumarate | cytosol | 4.2.1.2 | 47715_._151_._peg_._2349 | -
3-Carboxy-1-hydroxypropyl-ThPP:lipoamde | Lipoamide + 3-Carboxy-1-hydroxypropyl-ThPP <=> TPP + S-Succinyldihydrolipoamide | cytosol | 1.2.4.2 | 47715_._151_._peg_._1053 | -
2-Oxoglutarate:Thiamin diphosphate 2-oxidoreductase(decarboxylating | 2-Oxoglutarate + TPP + H+ => CO2 + 3-Carboxy-1-hydroxypropyl-ThPP | cytosol | 1.2.4.2 | 47715_._151_._peg_._1053 | -